TBhypo2152 (celawson87/reverseEcology): Fatty acid biosynthesis
Organism: an organism or community that the file does not name
7 reactions and 1 gene.
The model file names no subsystems; reactions are grouped by the subsystem or pathway that their identifiers have in BiGG, VMH, KEGG or MetaCyc, so a group may be only a fragment of its pathway.

1. Hexadecanoyl-[acyl-carrier protein]:malonyl-CoA (rxn05328_c), EC 1.3.1.9, 2.3.1.86
   NADH + H+ + (2E)-Hexadecenoyl-[acp] → NAD + hexadecanoyl-acp  (cytosol)
   Genes: TBhypo2152_CDS_129

2. Dodecanoyl-[acyl-carrier protein]:malonyl-CoA (rxn05324_c), EC 1.3.1.9, 2.3.1.86
   NADH + H+ + (2E)-Dodecenoyl-[acp] → NAD + Dodecanoyl-ACP  (cytosol)
   Genes: TBhypo2152_CDS_129

3. Butyryl-[acyl-carrier protein]:malonyl-CoA (rxn05322_c), EC 1.3.1.9, 2.3.1.86
   NADH + H+ + But-2-enoyl-[acyl-carrier protein] → NAD + Butyryl-ACP  (cytosol)
   Genes: TBhypo2152_CDS_129

4. Octanoyl-[acyl-carrier protein]:malonyl-CoA (rxn05325_c), EC 1.3.1.9, 2.3.1.86
   NADH + H+ + (2E)-Octenoyl-[acp] → NAD + Octanoyl-ACP  (cytosol)
   Genes: TBhypo2152_CDS_129

5. Tetradecanoyl-[acyl-carrier protein]:malonyl-CoA (rxn05323_c), EC 1.3.1.9, 2.3.1.86
   NADH + H+ + (2E)-Tetradecenoyl-[acp] → NAD + Myristoyl-ACP  (cytosol)
   Genes: TBhypo2152_CDS_129

6. Hexanoyl-[acyl-carrier protein]:malonyl-CoA (rxn05326_c), EC 1.3.1.9, 2.3.1.86
   NADH + H+ + (2E)-Hexenoyl-[acp] → NAD + Hexanoyl-ACP  (cytosol)
   Genes: TBhypo2152_CDS_129

7. Decanoyl-[acyl-carrier protein]:malonyl-CoA (rxn05327_c), EC 1.3.1.9, 2.3.1.86
   NADH + H+ + (2E)-Decenoyl-[acp] → NAD + Decanoyl-ACP  (cytosol)
   Genes: TBhypo2152_CDS_129